Porphyrin metabolism - Acinetobacter sp. A1-4-2
KEGG pathway acaz00860
Organism: Acinetobacter sp. A1-4-2 (Prokaryotes > Bacteria > other Gammaproteobacteria > Acinetobacter)
Genes are placed on KEGG's reference pathway by orthology. The organism may not use every step.
Only part of this genome's gene assignments is listed here.
Class: Metabolism > Metabolism of cofactors and vitamins

[Heme biosynthesis, plants and bacteria, glutamate => heme (module M00121, partly present)]
Step 1: L-Glutamate => L-Glutamyl-tRNA(Glu). tRNA(Glu) + L-Glutamate + ATP <=> L-Glutamyl-tRNA(Glu) + Diphosphate + AMP (R05578, EC 6.1.1.17). Catalysed by glutamyl-tRNA synthetase: gltX (ABJ384_01400).
Step 2: L-Glutamyl-tRNA(Glu) => (S)-4-Amino-5-oxopentanoate. L-Glutamyl-tRNA(Glu) + NADPH + H+ <=> (S)-4-Amino-5-oxopentanoate + tRNA(Glu) + NADP+ (R04109, EC 1.2.1.70). Catalysed by glutamyl-tRNA reductase: hemA (ABJ384_10880).
Step 3: (S)-4-Amino-5-oxopentanoate => 5-Aminolevulinate. Reaction R02272.
Step 4: 5-Aminolevulinate => Porphobilinogen. 2 5-Aminolevulinate <=> Porphobilinogen + 2 H2O (R00036, EC 4.2.1.24). Catalysed by porphobilinogen synthase: hemB (ABJ384_03615).
Step 5: Porphobilinogen => Hydroxymethylbilane. 4 Porphobilinogen + H2O <=> Hydroxymethylbilane + 4 Ammonia (R00084, EC 2.5.1.61). Catalysed by hydroxymethylbilane synthase: hemC (ABJ384_01105).
Step 6: Hydroxymethylbilane => Uroporphyrinogen III. Reaction R03165.
Step 7: Uroporphyrinogen III => Coproporphyrinogen III. Uroporphyrinogen III <=> Coproporphyrinogen III + 4 CO2 (R03197, EC 4.1.1.37). Catalysed by uroporphyrinogen decarboxylase: hemE (ABJ384_04585).
Step 8: Coproporphyrinogen III => Protoporphyrinogen IX. Coproporphyrinogen III + Oxygen <=> Protoporphyrinogen IX + 2 CO2 + 2 H2O (R03220, EC 1.3.3.3). Catalysed by coproporphyrinogen III oxidase: hemF (ABJ384_01795). Alternatively: Coproporphyrinogen III + 2 S-Adenosyl-L-methionine <=> Protoporphyrinogen IX + 2 CO2 + 2 L-Methionine + 2 5'-Deoxyadenosine (R06895, EC 1.3.98.3). Catalysed by oxygen-independent coproporphyrinogen III oxidase: hemN (ABJ384_01800).
Step 9: Protoporphyrinogen IX => Protoporphyrin. Reaction R03222 or R09489 or R12605.
Step 10: Protoporphyrin => Heme. Reaction R00310.

[Siroheme biosynthesis, glutamyl-tRNA => siroheme (module M00846, partly present)]
Step 1: L-Glutamyl-tRNA(Glu) => (S)-4-Amino-5-oxopentanoate. Reaction R04109 (hemA), as in step 2 of module M00121.
Step 2: (S)-4-Amino-5-oxopentanoate => 5-Aminolevulinate. Reaction R02272.
Step 3: 5-Aminolevulinate => Porphobilinogen. Reaction R00036 (hemB), as in step 4 of module M00121.
Step 4: Porphobilinogen => Hydroxymethylbilane. Reaction R00084 (hemC), as in step 5 of module M00121.
Step 5: Hydroxymethylbilane => Uroporphyrinogen III. Reaction R03165.
Step 6: Uroporphyrinogen III => Precorrin 2. 2 S-Adenosyl-L-methionine + Uroporphyrinogen III <=> 2 S-Adenosyl-L-homocysteine + Precorrin 2 (R03194, EC 2.1.1.107). Catalysed by uroporphyrin-III C-methyltransferase / precorrin-2 dehydrogenase / sirohydrochlorin ferrochelatase: cysG (ABJ384_11015).
Step 7: Precorrin 2 => Sirohydrochlorin. Precorrin 2 + NAD+ <=> Sirohydrochlorin + NADH + H+ (R03947, EC 1.3.1.76). Catalysed by uroporphyrin-III C-methyltransferase / precorrin-2 dehydrogenase / sirohydrochlorin ferrochelatase: cysG.
Step 8: Sirohydrochlorin => Siroheme. Siroheme + 2 H+ <=> Fe2+ + Sirohydrochlorin (R02864, EC 4.99.1.4). Catalysed by uroporphyrin-III C-methyltransferase / precorrin-2 dehydrogenase / sirohydrochlorin ferrochelatase: cysG.

[Further reactions]
- Adenosyl cobinamide => Adenosyl cobinamide phosphate. Adenosyl cobinamide + ATP <=> Adenosyl cobinamide phosphate + ADP (R05221, EC 2.7.1.156). Catalysed by adenosylcobinamide kinase / adenosylcobinamide-phosphate guanylyltransferase: cobU (ABJ384_07145).
- Adenosyl cobinamide => Adenosyl cobinamide phosphate. Adenosyl cobinamide + GTP <=> Adenosyl cobinamide phosphate + GDP (R06558, EC 2.7.1.156). Catalysed by adenosylcobinamide kinase / adenosylcobinamide-phosphate guanylyltransferase: cobU.
- Adenosyl cobinamide phosphate => Adenosine-GDP-cobinamide. Adenosyl cobinamide phosphate + GTP <=> Adenosine-GDP-cobinamide + Diphosphate (R05222, EC 2.7.7.62). Catalysed by adenosylcobinamide kinase / adenosylcobinamide-phosphate guanylyltransferase: cobU.
- N1-(5-Phospho-alpha-D-ribosyl)-5,6-dimethylbenzimidazole => alpha-Ribazole. N1-(5-Phospho-alpha-D-ribosyl)-5,6-dimethylbenzimidazole + H2O <=> alpha-Ribazole + Orthophosphate (R04594, EC 3.1.3.73). Catalysed by alpha-ribazole phosphatase: cobC (ABJ384_07155).
- Uroporphyrinogen I => Coproporphyrinogen I. Uroporphyrinogen I <=> Coproporphyrinogen I + 4 CO2 (R04972, EC 4.1.1.37). Catalysed by uroporphyrinogen decarboxylase: hemE.
- Fe2+ => Fe3+. Oxygen + 4 Fe2+ + 4 H+ <=> 4 Fe3+ + 2 H2O (R00078, EC 1.16.3.1). Catalysed by bacterioferritin: bfr (ABJ384_01545), bfr (ABJ384_03250).
- Heme => Heme O. Heme + H2O + trans,trans-Farnesyl diphosphate <=> Heme O + Diphosphate (R07411, EC 2.5.1.141). Catalysed by heme o synthase: cyoE (ABJ384_08080).
